Tyrosine metabolism in Staphylococcus aureus M0108
Subsystem of AGORA2 Staphylococcus aureus M0108, a genome-scale metabolic model of Staphylococcus aureus M0108, version 2.01. It holds 3 reactions and 4 genes.

reaction | equation | compartment | EC | gene rule | PMID
prephenate dehydrogenase | NAD+ + Prephenate → 3-(4-hydroxyphenyl)pyruvate + CO2 + NADH | cytosol | 1.3.1.12 | 1158510.3.1310_15.peg | -
Tyrosine Transaminase | 2-Oxoglutarate + L-tyrosine ⇌ 3-(4-hydroxyphenyl)pyruvate + L-glutamate | cytosol | 2.6.1.1, 2.6.1.5, 2.6.1.57, 2.6.1.9 | 1158510.3.1887_21.peg or 1158510.3.636_17.peg | -
PrephenateNADP+ oxidoreductase(decarboxylating) | NADP+ + Prephenate → 3-(4-hydroxyphenyl)pyruvate + CO2 + NADPH | cytosol | 1.3.1.13 | UG3_RS10585 | -